O-glycan degradation in Salmonella enterica subsp enterica serovar Heidelberg str 41573
Subsystem of AGORA2 Salmonella enterica subsp enterica serovar Heidelberg str 41573, a genome-scale metabolic model of Salmonella enterica subsp enterica serovar Heidelberg str 41573, version 2.01. It holds 5 reactions and 4 genes.

1. GD1b synthase
   CMP-N-acetyl-beta-neuraminate(2-) + ganglioside GM1 <=> CMP + GD1b + H+  (cytosol)
   Genes: WP_000348076.1 or SEEH1573_RS35610

2. GD2 synthase
   N-Acetyl-D-galactosaminyl-1,4-beta-N-acetylneuraminyl-2,3-alpha-D- galactosyl-1,4-beta-D-glucosylceramide + CMP-N-acetyl-beta-neuraminate(2-) <=> CMP + GD2 + H+  (cytosol)
   Genes: WP_000348076.1 or SEEH1573_RS35610

3. GQ1 synthase
   CMP-N-acetyl-beta-neuraminate(2-) + GT1a <=> CMP + GQ1 + H+  (cytosol)
   Genes: SEEH1573_RS35610 or WP_000348076.1

4. GT1b synthase
   CMP-N-acetyl-beta-neuraminate(2-) + N-acetylneuraminosyl-D-galactosyl-N-acetyl-D-galactosaminyl-(N-acetylneuraminosyl)-D-galactosyl-D-glucosylceramide dianion <=> CMP + GT1b + H+  (cytosol)
   Genes: SEEH1573_RS35610 or WP_000348076.1

5. Sialidase, Cytosol (Neu2)
   GT1b + H2O => N-acetylneuraminate + GD1b  (cytosol)
   Genes: SEEH1573_RS44005 or WP_000871543.1